Cardiolipin Biosynthesis CL(18:4(6Z,9Z,12Z,15Z)/18:2(9Z,12Z)/22:6(4Z,7Z,10Z,13Z,16Z,19Z)/22:5(4Z,7Z,10Z,13Z,16Z)) (SMP0660603)

Organism: Rattus norvegicus
Category: Metabolite Pathway / Metabolic

Description:
Cardiolipin (CL) is an important component of the inner mitochondrial membrane where it constitutes about 20% of the total lipid composition. It is essential for the optimal function of numerous enzymes that are involved in mitochondrial energy metabolism (Wikipedia). Cardiolipin biosynthesis occurs mainly in the mitochondria, but there also exists an alternative synthesis route for CDP-diacylglycerol that takes place in the endoplasmic reticulum. This second route may supplement this pathway. All membrane-localized enzymes are coloured dark green in the image. First, dihydroxyacetone phosphate (or glycerone phosphate) from glycolysis is used by the cytosolic enzyme glycerol-3-phosphate dehydrogenase [NAD(+)] to synthesize sn-glycerol 3-phosphate. Second, the mitochondrial outer membrane enzyme glycerol-3-phosphate acyltransferase esterifies an acyl-group to the sn-1 position of sn-glycerol 3-phosphate to form 1-acyl-sn-glycerol 3-phosphate (lysophosphatidic acid or LPA). Third, the enzyme 1-acyl-sn-glycerol-3-phosphate acyltransferase converts LPA into phosphatidic acid (PA or 1,2-diacyl-sn-glycerol 3-phosphate) by esterifying an acyl-group to the sn-2 position of the glycerol backbone. PA is then transferred to the inner mitochondrial membrane to continue cardiolipin synthesis. Fourth, magnesium-dependent phosphatidate cytidylyltransferase catalyzes the conversion of PA into CDP-diacylglycerol. Fifth, CDP-diacylglycerol--glycerol-3-phosphate 3-phosphatidyltransferase synthesizes phosphatidylglycerophosphate (PGP). Sixth, phosphatidylglycerophosphatase and protein-tyrosine phosphatase dephosphorylates PGP to form phosphatidylglycerol (PG). Last, cardiolipin synthase catalyzes the synthesis of cardiolipin by transferring a phosphatidyl group from a second CDP-diacylglycerol to PG. It requires a divalent metal cation cofactor.

References:
PMID 15057822, PMID 22673903, PMID 15489334, PMID 15632090